Pyrimidine metabolism in Staphylococcus sp. SM9054
Subsystem of 2807624.3 (emmamglass/PATHGENN), a genome-scale metabolic model of Staphylococcus sp. SM9054. It holds 70 reactions and 54 genes.
The model file names no subsystems; reactions are grouped by the subsystem or pathway that their identifiers have in BiGG, VMH, KEGG or MetaCyc, so a group may be only a fragment of its pathway.
Identifiers like smus:C7J88_06165 are KEGG genes, often of other species, which seem to stand in for this genome's matching genes.

1. 2',3'-Cyclic UMP 3'-nucleotidohydrolase (rxn19341_c), EC 3.1.4.16
   2',3'-Cyclic UMP + H2O ⇌ 3'-UMP + H+  (cytosol)
   Genes: smus:C7J88_06165 or suf:SARLGA251_01190 or nmk:CHR53_23625 or skl:C7J89_10895

2. 3'-nucleotidase (3'-UMP) (rxn17767_c), EC 3.1.3.6
   H2O + 3'-UMP → Phosphate + Uridine  (cytosol)
   Genes: smus:C7J88_06165 or suf:SARLGA251_01190 or nmk:CHR53_23625 or skl:C7J89_10895

3. Uridine:Phosphate Alpha-D-Ribosyltransferase (rxn01366_c), EC 2.4.2.2, 2.4.2.3
   Phosphate + Uridine ⇌ Ribose 1-phosphate + Uracil  (cytosol)
   Genes: sah:SaurJH1_2210

4. deoxyuridine:orthophosphate 2-deoxy-D-ribosyltransferase (rxn01799_c), EC 2.4.2.1, 2.4.2.23, 2.4.2.3
   Phosphate + Deoxyuridine ⇌ Uracil + deoxyribose-1-phosphate  (cytosol)
   Genes: sah:SaurJH1_2210 or sau:SA1940 or sau:SA0131

5. UMP diphosphorylase (rxn29942_c), EC 2.4.2.9
   Uracil + PRPP → PPi + H+ + UMP  (cytosol)
   Genes: sau:SA1041 or sau:SA1914

6. Rxnqt-4150 (rxn31059_c), EC 3.1.3.5
   UMP + H2O → Uridine + Phosphate  (cytosol)
   Genes: smus:C7J88_06165 or pgin:FRZ67_10295 or sdp:NCTC12225_02140 or nmk:CHR53_23625

7. ITP:uridine 5'-phosphotransferase (rxn00715_c), EC 2.7.1.48
   ITP + Uridine ⇌ IDP + H+ + UMP  (cytosol)
   Genes: dva:DAD186_15460 or sau:SA1439

8. ITP:cytidine 5'-phosphotransferase (rxn00707_c), EC 2.7.1.48
   ITP + Cytidine ⇌ CMP + H+ + IDP  (cytosol)
   Genes: dva:DAD186_15460 or sau:SA1439

9. dUTP:uridine 5'-phosphotransferase (rxn01679_c), EC 2.7.1.48
   dUTP + Uridine ⇌ dUDP + H+ + UMP  (cytosol)
   Genes: dva:DAD186_15460 or sau:SA1439

10. dGTP:uridine 5'-phosphotransferase (rxn01370_c), EC 2.7.1.48
   dGTP + Uridine ⇌ dGDP + H+ + UMP  (cytosol)
   Genes: dva:DAD186_15460 or sau:SA1439

11. GTP:uridine 5'-phosphotransferase (rxn38833_c), EC 2.7.1.48
   GTP + Uridine ⇌ GDP + H+ + UMP  (cytosol)
   Genes: dva:DAD186_15460 or sau:SA1439

12. UTP:uridine 5'-phosphotransferase (rxn00712_c), EC 2.7.1.48
   UTP + Uridine ⇌ UDP + H+ + UMP  (cytosol)
   Genes: dva:DAD186_15460 or sau:SA1439

13. dCTP:uridine 5'-phosphotransferase (rxn01674_c), EC 2.7.1.48
   Uridine + dCTP ⇌ H+ + UMP + dCDP  (cytosol)
   Genes: dva:DAD186_15460 or sau:SA1439

14. dTTP:uridine 5'-phosphotransferase (rxn01516_c), EC 2.7.1.48
   Uridine + TTP ⇌ H+ + UMP + dTDP  (cytosol)
   Genes: dva:DAD186_15460 or sau:SA1439

15. ATP:uridine 5'-phosphotransferase (rxn38831_c), EC 2.7.1.48
   ATP + Uridine ⇌ ADP + H+ + UMP  (cytosol)
   Genes: dva:DAD186_15460 or sau:SA1439

16. dATP:uridine 5'-phosphotransferase (rxn01129_c), EC 2.7.1.48
   dATP + Uridine ⇌ H+ + UMP + dADP  (cytosol)
   Genes: dva:DAD186_15460 or sau:SA1439

17. Ump Kinase (rxn32095_c), EC 2.7.4.14, 2.7.4.22, 2.7.4.4
   ATP + H+ + UMP ⇌ ADP + UDP  (cytosol)
   Genes: sau:SA1101 or sau:SA1309

18. dATP:cytidine 5'-phosphotransferase (rxn01128_c), EC 2.7.1.48
   dATP + Cytidine ⇌ dADP + CMP + H+  (cytosol)
   Genes: dva:DAD186_15460 or sau:SA1439

19. dTTP:cytidine 5'-phosphotransferase (rxn01515_c), EC 2.7.1.48
   TTP + Cytidine ⇌ dTDP + CMP + H+  (cytosol)
   Genes: dva:DAD186_15460 or sau:SA1439

20. Thymidylate Kinase (rxn33672_c), EC 2.7.4.12, 2.7.4.13, 2.7.4.9
   ATP + H+ + dTMP ⇌ ADP + dTDP  (cytosol)
   Genes: sau:SA0440

21. Dtdp Phosphotransferase (rxn32898_c), EC 2.7.4.6
   ATP + dTDP ⇌ ADP + TTP  (cytosol)
   Genes: sau:SA1301

22. dCTP:cytidine 5'-phosphotransferase (rxn01705_c), EC 2.7.1.48
   dCTP + Cytidine ⇌ dCDP + CMP + H+  (cytosol)
   Genes: dva:DAD186_15460 or sau:SA1439

23. 2'-Deoxycytidine diphosphate:oxidized-thioredoxin 2'-oxidoreductase (rxn30430_c), EC 1.17.4.1
   CDP + trdrd ⇌ H2O + dCDP + trdox  (cytosol)
   Genes: pzi:CWO85_01355 or sau:SA0687 or sam:MW0693

24. Dcdp Phosphotransferase (rxn32308_c), EC 2.7.4.6
   ATP + dCDP ⇌ ADP + dCTP  (cytosol)
   Genes: sau:SA1301

25. Cytidylate Kinase (rxn28376_c), EC 2.7.4.14, 2.7.4.25
   ATP + H+ + dCMP ⇌ ADP + dCDP  (cytosol)
   Genes: sau:SA1309

26. Thioredoxin Reductase (Nadph) (rxn32758_c), EC 1.6.4.5, 1.8.1.9
   trdox + NADPH + H+ ⇌ trdrd + NADP  (cytosol)
   Genes: rpa:RPA3954 or kyr:CVV65_01460 or myn:MyAD_13165 or elm:ELI_0642 or sphz:E3D81_00260 or sau:SA0719 or sav:SAV1480 or fpf:DCC35_03125 or msal:DSM43276_02439 or tnr:Thena_0898

27. 2'-Deoxyuridine 5'-diphosphate:oxidized-thioredoxin (rxn30431_c), EC 1.17.4.1
   UDP + trdrd ⇌ H2O + dUDP + trdox  (cytosol)
   Genes: pzi:CWO85_01355 or sau:SA0687 or sam:MW0693

28. dUTP:cytidine 5'-phosphotransferase (rxn01706_c), EC 2.7.1.48
   dUTP + Cytidine ⇌ CMP + H+ + dUDP  (cytosol)
   Genes: dva:DAD186_15460 or sau:SA1439

29. ATP:dUMP phosphotransferase (rxn30447_c), EC 2.7.4.4, 2.7.4.9
   ATP + H+ + dUMP ⇌ ADP + dUDP  (cytosol)
   Genes: sau:SA0440

30. Dudp Phosphotransferase (rxn33340_c), EC 2.7.4.6
   ATP + dUDP ⇌ ADP + dUTP  (cytosol)
   Genes: sau:SA1301

31. Dutp Pyrophosphatase (rxn32257_c), EC 3.6.1.19, 3.6.1.23
   H2O + dUTP → PPi + 2 H+ + dUMP  (cytosol)
   Genes: sala:ESZ53_13140 or sam:MW1034

32. ATP:deoxyuridine 5'-phosphotransferase (rxn01518_c), EC 2.7.1.21
   Deoxyuridine + ATP ⇌ dUMP + ADP + H+  (cytosol)
   Genes: sam:MW2043

33. 5'-Nucleotidase (Dump) (rxn29956_c), EC 3.1.3.5
   H2O + dUMP → Phosphate + Deoxyuridine  (cytosol)
   Genes: smus:C7J88_06165 or pgin:FRZ67_10295 or sdp:NCTC12225_02140 or nmk:CHR53_23625 or msq:BKP64_14525

34. Deoxycytidine aminohydrolase (rxn01800_c), EC 3.5.4.14, 3.5.4.5
   H2O + H+ + Deoxycytidine ⇌ NH3 + Deoxyuridine  (cytosol)
   Genes: sau:SA1397

35. Dcmp Aminohydrolase (rxn31917_c), EC 3.5.4.12
   H2O + H+ + dCMP ⇌ NH3 + dUMP  (cytosol)
   Genes: sau:SA1417

36. 5,10-Methylenetetrahydrofolate:dUMP C-methyltransferase (rxn32556_c), EC 2.1.1.45
   5-10-Methylenetetrahydrofolate + dUMP → dTMP + Dihydrofolate  (cytosol)
   Genes: sar:SAR1440

37. ATP:thymidine 5'-phosphotransferase (rxn01143_c), EC 2.7.1.21
   Thymidine + ATP ⇌ dTMP + ADP + H+  (cytosol)
   Genes: sam:MW2043

38. 5'-nucleotidase (dTMP) (rxn29955_c), EC 3.1.3.35, 3.1.3.5
   H2O + dTMP → Phosphate + Thymidine  (cytosol)
   Genes: smus:C7J88_06165 or pgin:FRZ67_10295 or sdp:NCTC12225_02140 or nmk:CHR53_23625 or msq:BKP64_14525

39. Thymidine:Phosphate Deoxy-Alpha-D-Ribosyltransferase (rxn01146_c), EC 2.4.2.2, 2.4.2.4
   Phosphate + Thymidine ⇌ deoxyribose-1-phosphate + Thymine  (cytosol)
   Genes: sah:SaurJH1_2210

40. 5-Methylcytosine aminohydrolase (rxn01025_c), EC 3.5.4.1
   5-Methylcytosine + H2O + H+ ⇌ Thymine + NH3  (cytosol)
   Genes: sfa:Sfla_2548

41. dGTP:cytidine 5'-phosphotransferase (rxn01510_c), EC 2.7.1.48
   dGTP + Cytidine ⇌ CMP + H+ + dGDP  (cytosol)
   Genes: dva:DAD186_15460 or sau:SA1439

42. Cytidine Deaminase (rxn33463_c), EC 3.5.4.5
   H2O + H+ + Cytidine ⇌ NH3 + Uridine  (cytosol)
   Genes: sau:SA1397

43. 5-ribosyluracil 5-phosphate synthetase (rxn30752_c), EC 3.2.-.-, 4.2.1.70
   Uracil + ribose-5-phosphate ⇌ H2O + Pseudouridine 5'-phosphate  (cytosol)
   Genes: sam:MW0289

44. ATP:pseudouridine 5'-phosphotransferase (rxn02375_c), EC 2.7.1.83
   Pseudouridine + ATP ⇌ Pseudouridine 5'-phosphate + ADP + H+  (cytosol)
   Genes: sav:SAV0311

45. Cytidine:orthophosphate alpha-D-ribosyltransferase (rxn01648_c), EC 2.4.2.2
   Cytosine + Ribose 1-phosphate → Phosphate + Cytidine  (cytosol)
   Genes: sah:SaurJH1_2210

46. UTP:cytidine 5'-phosphotransferase (rxn00368_c), EC 2.7.1.48
   UTP + Cytidine ⇌ UDP + CMP + H+  (cytosol)
   Genes: dva:DAD186_15460 or sau:SA1439

47. ATP:cytidine 5'-phosphotransferase (rxn00365_c), EC 2.7.1.-, 2.7.1.213, 2.7.1.48
   ATP + Cytidine ⇌ ADP + CMP + H+  (cytosol)
   Genes: dva:DAD186_15460 or sau:SA1439

48. GTP:cytidine 5'-phosphotransferase (rxn00369_c), EC 2.7.1.-, 2.7.1.48
   GTP + Cytidine ⇌ GDP + CMP + H+  (cytosol)
   Genes: dva:DAD186_15460 or sau:SA1439

49. Cytidine-5'-Monophosphate Phosphohydrolase (rxn32982_c), EC 3.1.3.5, 3.1.3.91
   CMP + H2O → Cytidine + Phosphate  (cytosol)
   Genes: smus:C7J88_06165 or pgin:FRZ67_10295 or sdp:NCTC12225_02140 or nmk:CHR53_23625

50. 2',3'-Cyclic CMP 3'-nucleotidohydrolase (rxn19340_c), EC 3.1.4.16
   2',3'-Cyclic CMP + H2O ⇌ 3'-CMP + H+  (cytosol)
   Genes: smus:C7J88_06165 or suf:SARLGA251_01190 or nmk:CHR53_23625 or skl:C7J89_10895

51. 3'-nucleotidase (3'-cMP) (rxn17766_c), EC 3.1.3.6
   H2O + 3'-CMP → Phosphate + Cytidine  (cytosol)
   Genes: smus:C7J88_06165 or suf:SARLGA251_01190 or nmk:CHR53_23625 or skl:C7J89_10895

52. CARBPSYN-RXN (rxn38060_c), EC 6.3.5.5
   H2O + 2 ATP + L-Glutamine + H2CO3 → 2 ADP + Phosphate + L-Glutamate + 2 H+ + Carbamoylphosphate  (cytosol)
   Genes: sas:SAS1137 or haxi:HAALTHF_04080n or sau:SA1045

53. ASPCARBTRANS-RXN (rxn35448_c), EC 2.1.3.2
   L-Aspartate + Carbamoylphosphate → Phosphate + H+ + N-Carbamoyl-L-aspartate  (cytosol)
   Genes: sau:SA1043

54. Dihydroorotase (rxn35449_c), EC 3.5.2.3
   N-Carbamoyl-L-aspartate + H+ ⇌ S-Dihydroorotate + H2O  (cytosol)
   Genes: sah:SaurJH1_1285

55. Dihydroorotate Dehydrogenase (Ambiguous) (rxn38082_c), EC 1.3.3.1, 1.3.98.1
   O2 + S-Dihydroorotate → H2O2 + Orotate  (cytosol)
   Genes: sac:SACOL2606

56. OPRT (rxn38243_c), EC 2.4.2.10
   Orotidylic acid + PPi + H+ ⇌ Orotate + PRPP  (cytosol)
   Genes: sau:SA1048

57. (S)-Dihydroorotate:Nad+ Oxidoreductase (rxn01361_c), EC 1.3.1.14, 1.3.3.2
   NAD + S-Dihydroorotate ⇌ NADH + H+ + Orotate  (cytosol)
   Genes: metz:METMT2_1214

58. ODCase (rxn38244_c), EC 4.1.1.23
   H+ + Orotidylic acid → CO2 + UMP  (cytosol)
   Genes: sac:SACOL1216

59. Cytosine aminohydrolase (rxn00717_c), EC 3.5.4.1
   H2O + H+ + Cytosine → NH3 + Uracil  (cytosol)
   Genes: sfa:Sfla_2548

60. (Z)-3-ureidoacrylate-peracid amidohydrolase (rxn16794_c), EC 3.5.1.-, 3.5.1.110
   (2Z)-3-(carbamoylamino)prop-2-eneperoxoic acid + H2O ⇌ (2Z)-3-aminoprop-2-eneperoxoic acid + H+ + Carbamate  (cytosol)
   Genes: rhz:RHPLAN_37880

61. Ureidoacrylate Amidohydrolase (rxn16826_c), EC 3.5.1.110
   (2Z)-3-(carbamoylamino)prop-2-enoate + H2O → (2Z)-3-aminoprop-2-enoate + H+ + Carbamate  (cytosol)
   Genes: rhz:RHPLAN_37880

62. 3-Hydroxypropionate:Nadp+ Oxidoreductase (rxn16149_c), EC 1.1.1.-, 1.1.1.298
   Hydracrylic acid + NADP ⇌ NADPH + H+ + 3-Oxopropanoate  (cytosol)
   Genes: aev:EI546_11565

63. ATP:UDP phosphotransferase (rxn33550_c), EC 2.7.4.6
   ATP + UDP ⇌ ADP + UTP  (cytosol)
   Genes: sau:SA1301

64. CTP synthase (rxn33242_c), EC 6.3.4.2
   H2O + ATP + L-Glutamine + UTP → ADP + Phosphate + L-Glutamate + CTP + 2 H+  (cytosol)
   Genes: sau:SA1929 or hhm:BN341_18130

65. ATP:CDP phosphotransferase (rxn32981_c), EC 2.7.4.6
   ATP + CDP ⇌ ADP + CTP  (cytosol)
   Genes: sau:SA1301

66. Utp:Ammonia Ligase (Adp-Forming) (rxn32058_c), EC 6.3.4.2
   ATP + NH3 + UTP → ADP + Phosphate + CTP + 2 H+  (cytosol)
   Genes: sau:SA1929 or hhm:BN341_18130

67. Atp:2'-Deoxy-5-Hydroxymethylcytidine-5'-Diphosphate Phosphotransferase (rxn00107_c), EC 2.7.4.6
   2'-Deoxy-5-hydroxymethylcytidine-5'-diphosphate + ATP ⇌ 2'-Deoxy-5-hydroxymethylcytidine-5'-triphosphate + ADP  (cytosol)
   Genes: sau:SA1301

68. Cytidylate Kinase (rxn27766_c), EC 2.7.4.14, 2.7.4.25
   ATP + CMP + H+ ⇌ ADP + CDP  (cytosol)
   Genes: sau:SA1309

69. 5'-Nucleotidase (Dcmp) (rxn29952_c), EC 3.1.3.-, 3.1.3.5
   dCMP + H2O → Deoxycytidine + Phosphate  (cytosol)
   Genes: smus:C7J88_06165 or pgin:FRZ67_10295 or sdp:NCTC12225_02140 or nmk:CHR53_23625 or msq:BKP64_14525

70. ATP:deoxycitidine 5'-phosphotransferase (rxn01220_c), EC 2.7.1.145, 2.7.1.74
   ATP + Deoxycytidine ⇌ ADP + H+ + dCMP  (cytosol)
   Genes: sac:SACOL0603

Genes: sam:MW2043, smus:C7J88_06165, pgin:FRZ67_10295, sdp:NCTC12225_02140, nmk:CHR53_23625, msq:BKP64_14525, suf:SARLGA251_01190, skl:C7J89_10895, sah:SaurJH1_2210, sau:SA1940, sau:SA0131, sas:SAS1137, haxi:HAALTHF_04080n, sau:SA1045, rpa:RPA3954, kyr:CVV65_01460, myn:MyAD_13165, elm:ELI_0642, sphz:E3D81_00260, sau:SA0719, sav:SAV1480, fpf:DCC35_03125, msal:DSM43276_02439, tnr:Thena_0898, sah:SaurJH1_1285, dva:DAD186_15460, sau:SA1439, sau:SA1048, sau:SA1101, sau:SA1309, sau:SA0440, pzi:CWO85_01355, sau:SA0687, sam:MW0693, sac:SACOL1216, sac:SACOL2606, sfa:Sfla_2548, rhz:RHPLAN_37880, sau:SA1417, sac:SACOL0603, sau:SA1397, sau:SA1041, sau:SA1914, sala:ESZ53_13140, sam:MW1034, sau:SA1929, hhm:BN341_18130, sav:SAV0311, sam:MW0289, aev:EI546_11565, sau:SA1301, sau:SA1043, sar:SAR1440, metz:METMT2_1214